Redox Metabolism in an organism or community that the file does not name
Subsystem of SRR9206196.asm1 (Gibbons-Lab/2021_microbiome_course_data), a genome-scale metabolic model of an organism or community that the file does not name. It holds 4 reactions and 4 genes.
The model file names no subsystems; reactions are grouped by the subsystem or pathway that their identifiers have in BiGG, VMH, KEGG or MetaCyc, so a group may be only a fragment of its pathway.

reaction | equation | compartment | EC | gene rule | PMID
CYTBD2 | 2 H+ [cytosol] + Menaquinol 8 [cytosol] + 0.5 O2 [cytosol] -> H2O [cytosol] + 2 H+ [extracellular space] + Menaquinone 8 [cytosol] | several | - | k141_181_70 and k141_28_81 | -
Nitronate Monooxygenase | Ethanolamine + Reduced FMN + O2 -> Acetaldehyde + FMN C17H19N4O9P + Nitrite + 6 H+ | cytosol | - | k141_120_20 | -
CMCBTFL | Carboxymycobactin T (R=8 carbon, final carbon is carboxyl group) [cytosol] + Iron (Fe3+) [extracellular space] -> Iron(III) chelated carboxymycobactin T (R=8 carbon, final carbon is carboxyl group) [cytosol] | several | - | k141_88_72 | -
CMCBTFU | Iron(III) chelated carboxymycobactin T (R=8 carbon, final carbon is carboxyl group) -> Carboxymycobactin T (R=8 carbon, final carbon is carboxyl group) + Iron (Fe3+) + H+ | cytosol | - | k141_88_72 | -

Genes: k141_88_72, k141_181_70, k141_28_81, k141_120_20